One subsystem of Lactobacillus plantarum strain Nizo2806 (Tjmoutinho/Lactobacillus), a genome-scale metabolic model of Lactiplantibacillus plantarum: 4 reactions and 6 genes.
The model file names no subsystems; reactions are grouped by the subsystem or pathway that their identifiers have in BiGG, VMH, KEGG or MetaCyc, so a group may be only a fragment of its pathway.

1. Palmitoyl-CoA:retinol O-acyltransferase, EC 2.3.1.76
   Palmitoyl-CoA + Retinol ⇌ CoA + Retinol palmitate  (cytosol)
   Genes: 1590_._218_._peg_._1701

2. Acyl-CoA:retinol O-acyltransferase, EC 2.3.1.76
   Retinol + Acyl-CoA ⇌ CoA + H+ + Retinyl ester  (cytosol)
   Genes: 1590_._218_._peg_._1701

3. Retinol:NAD+ oxidoreductase, EC 1.1.1.1, 1.1.1.105
   NAD + Retinol ⇌ NADH + H+ + Retinal  (cytosol)
   Genes: 1590_._218_._peg_._1242 or 1590_._218_._peg_._1401 or 1590_._218_._peg_._190 or 1590_._218_._peg_._2383 or 1590_._218_._peg_._3129

4. Palmitoyl-CoA:retinol O-acyltransferase, EC 2.3.1.76
   Palmitoyl-CoA + 11-cis-Retinol ⇌ CoA + 11-cis-Retinyl palmitate  (cytosol)
   Genes: 1590_._218_._peg_._1701

Genes: 1590_._218_._peg_._1701, 1590_._218_._peg_._1242, 1590_._218_._peg_._1401, 1590_._218_._peg_._190, 1590_._218_._peg_._2383, 1590_._218_._peg_._3129

Subsystem: Retinol metabolism